Cardiolipin Biosynthesis CL(18:1(9Z)/20:4(5Z,8Z,11Z,14Z)/18:1(9Z)/14:0) (SMP0215593)

Organism: Homo sapiens
Category: Metabolite Pathway / Metabolic

Summary
Cardiolipin (CL) is an important component of the inner mitochondrial membrane where it constitutes about 20% of the total lipid composition. It is essential for the optimal function of numerous enzymes that are involved in mitochondrial energy metabolism (Wikipedia). Cardiolipin biosynthesis occurs mainly in the mitochondria, but there also exists an alternative synthesis route for CDP-diacylglycerol that takes place in the endoplasmic reticulum. This second route may supplement this pathway. All membrane-localized enzymes are coloured dark green in the image. First, dihydroxyacetone phosphate (or glycerone phosphate) from glycolysis is used by the cytosolic enzyme glycerol-3-phosphate dehydrogenase [NAD(+)] to synthesize sn-glycerol 3-phosphate. Second, the mitochondrial outer membrane enzyme glycerol-3-phosphate acyltransferase esterifies an acyl-group to the sn-1 position of sn-glycerol 3-phosphate to form 1-acyl-sn-glycerol 3-phosphate (lysophosphatidic acid or LPA). Third, the enzyme 1-acyl-sn-glycerol-3-phosphate acyltransferase converts LPA into phosphatidic acid (PA or 1,2-diacyl-sn-glycerol 3-phosphate) by esterifying an acyl-group to the sn-2 position of the glycerol backbone. PA is then transferred to the inner mitochondrial membrane to continue cardiolipin synthesis. Fourth, magnesium-dependent phosphatidate cytidylyltransferase catalyzes the conversion of PA into CDP-diacylglycerol. Fifth, CDP-diacylglycerol--glycerol-3-phosphate 3-phosphatidyltransferase synthesizes phosphatidylglycerophosphate (PGP). Sixth, phosphatidylglycerophosphatase and protein-tyrosine phosphatase dephosphorylates PGP to form phosphatidylglycerol (PG). Last, cardiolipin synthase catalyzes the synthesis of cardiolipin by transferring a phosphatidyl group from a second CDP-diacylglycerol to PG. It requires a divalent metal cation cofactor.

Reactions among these elements
1. Dihydroxyacetone phosphate + NADH => Glycerol 3-phosphate + NAD; enzyme: Glycerol-3-phosphate dehydrogenase [NAD(+)], cytoplasmic (GPD1)
2. Oleoyl-CoA + Glycerol 3-phosphate => Coenzyme A + LysoPA(18:1(9Z)/0:0); enzyme: Glycerol-3-phosphate acyltransferase (GPAM), glycerol-3-phosphate acyltransferase
3. LysoPA(18:1(9Z)/0:0) + Arachidonyl-CoA => PA(18:1(9Z)/20:4(5Z,8Z,11Z,14Z)) + Coenzyme A; enzyme: 1-Acyl-sn-glycerol-3-phosphate acyltransferase epsilon (AGPAT5)
4. Cytidine triphosphate + PA(18:1(9Z)/20:4(5Z,8Z,11Z,14Z)) => Pyrophosphate + CDP-DG(18:1(9Z)/20:4(5Z,8Z,11Z,14Z)); enzyme: Phosphatidate cytidylyltransferase 2 (CDS2)
5. CDP-DG(18:1(9Z)/20:4(5Z,8Z,11Z,14Z)) + Glycerol 3-phosphate => PGP(18:1(9Z)/20:4(5Z,8Z,11Z,14Z)) + Cytidine monophosphate; enzyme: CDP-diacylglycerol--glycerol-3-phosphate 3-phosphatidyltransferase, mitochondrial (PGS1)

Proteins
Glycerol-3-phosphate dehydrogenase [NAD(+)], cytoplasmic (GPD1, P21695); 1-Acyl-sn-glycerol-3-phosphate acyltransferase epsilon (AGPAT5, Q9NUQ2); Phosphatidate cytidylyltransferase 2 (CDS2, O95674); CDP-diacylglycerol--glycerol-3-phosphate 3-phosphatidyltransferase, mitochondrial (PGS1, Q32NB8); Phosphatidylglycerophosphatase and protein-tyrosine phosphatase 1 (PTPMT1, Q8WUK0); Cardiolipin synthase (CRLS1, Q9UJA2); Glycerol-3-phosphate acyltransferase

Genes in the diagram
GPAM

Metabolites
Arachidonyl-CoA; CDP-DG(18:1(9Z)/14:0); CDP-DG(18:1(9Z)/20:4(5Z,8Z,11Z,14Z)); Coenzyme A; Cytidine monophosphate; Cytidine triphosphate; Dihydroxyacetone phosphate; Glycerol 3-phosphate; Hydrogen Ion; LysoPA(18:1(9Z)/0:0); NAD; NADH; Oleoyl-CoA; PA(18:1(9Z)/20:4(5Z,8Z,11Z,14Z)); PG(16:0/16:0); PGP(18:1(9Z)/20:4(5Z,8Z,11Z,14Z)); Phosphate; Pyrophosphate; Water

References
PMID 16678169, PMID 21173190, PMID 22409430, PMID 16460752, PMID 24549054, PMID 7772607, PMID 14702039, PMID 17974005